# Amino sugar and nucleotide sugar metabolism - Synechococcus sp. WH 8109
KEGG pathway syh00520
Organism: Synechococcus sp. WH 8109 (Prokaryotes > Bacteria > Cyanobacteriota > Synechococcus)
The steps and any description are KEGG's general ones. This genome's genes are matched to them by orthology.
Class: Metabolism > Glycan biosynthesis and metabolism

## UDP-MurNAc biosynthesis, Fru-6P => UDP-MurNAc (module M00995, complete in this genome)
1) D-Fructose 6-phosphate => D-Glucosamine 6-phosphate. L-Glutamine + D-Fructose 6-phosphate <=> L-Glutamate + D-Glucosamine 6-phosphate (R00768, EC 2.6.1.16). Catalysed by glutamine---fructose-6-phosphate transaminase (isomerizing): glmS (Syncc8109_0151).
2) D-Glucosamine 6-phosphate <=> alpha-D-Glucosamine 1-phosphate. alpha-D-Glucosamine 1-phosphate <=> D-Glucosamine 6-phosphate (R02060, EC 5.4.2.10). Catalysed by phosphoglucosamine mutase: Syncc8109_0276.
3) alpha-D-Glucosamine 1-phosphate => N-Acetyl-alpha-D-glucosamine 1-phosphate. Acetyl-CoA + alpha-D-Glucosamine 1-phosphate <=> CoA + N-Acetyl-alpha-D-glucosamine 1-phosphate (R05332, EC 2.3.1.157). Catalysed by bifunctional UDP-N-acetylglucosamine pyrophosphorylase / glucosamine-1-phosphate N-acetyltransferase: glmU (Syncc8109_1559).
4) N-Acetyl-alpha-D-glucosamine 1-phosphate => UDP-N-acetyl-alpha-D-glucosamine. UTP + N-Acetyl-alpha-D-glucosamine 1-phosphate <=> Diphosphate + UDP-N-acetyl-alpha-D-glucosamine (R00416, EC 2.7.7.23). Catalysed by bifunctional UDP-N-acetylglucosamine pyrophosphorylase / glucosamine-1-phosphate N-acetyltransferase: glmU.
5) UDP-N-acetyl-alpha-D-glucosamine => UDP-N-acetyl-3-(1-carboxyvinyl)-D-glucosamine. Phosphoenolpyruvate + UDP-N-acetyl-alpha-D-glucosamine <=> UDP-N-acetyl-3-(1-carboxyvinyl)-D-glucosamine + Orthophosphate (R00660, EC 2.5.1.7). Catalysed by UDP-N-acetylglucosamine 1-carboxyvinyltransferase: murA (Syncc8109_1865).
6) UDP-N-acetyl-3-(1-carboxyvinyl)-D-glucosamine => UDP-N-acetylmuramate. UDP-N-acetylmuramate + NAD+ <=> UDP-N-acetyl-3-(1-carboxyvinyl)-D-glucosamine + NADH + H+ (R03191, EC 1.3.1.98). Catalysed by UDP-N-acetylmuramate dehydrogenase: murB (Syncc8109_0027). Alternatively: UDP-N-acetylmuramate + NADP+ <=> UDP-N-acetyl-3-(1-carboxyvinyl)-D-glucosamine + NADPH + H+ (R03192, EC 1.3.1.98). Catalysed by UDP-N-acetylmuramate dehydrogenase: murB.

## UDP-Glc biosynthesis, Glc => UDP-Glc (module M00549, complete in this genome)
1) alpha-D-Glucose => alpha-D-Glucose 6-phosphate. ATP + alpha-D-Glucose <=> ADP + alpha-D-Glucose 6-phosphate (R01786, EC 2.7.1.2). Catalysed by glucokinase: Syncc8109_1658; glucokinase: Syncc8109_1665.
2) alpha-D-Glucose 6-phosphate <=> D-Glucose 1-phosphate. D-Glucose 1-phosphate <=> alpha-D-Glucose 6-phosphate (R00959, EC 5.4.2.2). Catalysed by phosphoglucomutase: pgm (Syncc8109_2381).
3) D-Glucose 1-phosphate <=> UDP-glucose. Reaction R00289. No gene is listed for this step.

## UDP-GlcA/GalA biosynthesis, UDP-Glc => UDP-GlcA => UDP-GalA (module M00999, complete in this genome)
1) UDP-glucose => UDP-glucuronate. UDP-glucose + H2O + 2 NAD+ <=> UDP-glucuronate + 2 NADH + 2 H+ (R00286, EC 1.1.1.22). Catalysed by UDPglucose 6-dehydrogenase: ugd (Syncc8109_0188).
2) UDP-glucuronate <=> UDP-D-galacturonate (R01385, EC 5.1.3.6). Catalysed by UDP-glucuronate 4-epimerase: Syncc8109_0189.

## GDP-Man biosynthesis, Fru-6P => GDP-Man (module M01000, partly present)
1) D-Fructose 6-phosphate <=> D-Mannose 6-phosphate. D-Mannose 6-phosphate <=> D-Fructose 6-phosphate (R00772, EC 5.3.1.8). Catalysed by mannose-6-phosphate isomerase: Syncc8109_0978; mannose-1-phosphate guanylyltransferase / mannose-6-phosphate isomerase: manC (Syncc8109_0152).
2) D-Mannose 6-phosphate <=> D-Mannose 1-phosphate. Reaction R01818. No gene is listed for this step.
3) D-Mannose 1-phosphate <=> GDP-mannose. GTP + D-Mannose 1-phosphate <=> Diphosphate + GDP-mannose (R00885, EC 2.7.7.13). Catalysed by mannose-1-phosphate guanylyltransferase: Syncc8109_2513; mannose-1-phosphate guanylyltransferase / mannose-6-phosphate isomerase: manC.

## Further reactions
  1,6-Anhydro-N-acetyl-beta-muramate => N-Acetylmuramic acid 6-phosphate. ATP + 1,6-Anhydro-N-acetyl-beta-muramate + H2O <=> ADP + N-Acetylmuramic acid 6-phosphate (R12755, EC 2.7.1.170). Catalysed by anhydro-N-acetylmuramic acid kinase: Syncc8109_2397.
  UDP-glucuronate => UDP-D-xylose. UDP-glucuronate <=> UDP-D-xylose + CO2 (R01384, EC 4.1.1.35). Catalysed by UDP-glucuronate decarboxylase: Syncc8109_0187.
  UDP-glucose <=> UDP-alpha-D-galactose (R00291, EC 5.1.3.2). Catalysed by UDP-glucose 4-epimerase: galE (Syncc8109_0185).
  D-Glucosamine 6-phosphate => D-Fructose 6-phosphate. D-Glucosamine 6-phosphate + H2O <=> D-Fructose 6-phosphate + Ammonia (R00765, EC 3.5.99.6). Catalysed by glucosamine-6-phosphate deaminase: nagB (Syncc8109_2224).
  UDP-N-acetyl-alpha-D-glucosamine <=> UDP-N-acetyl-D-mannosamine (R00420, EC 5.1.3.14). Catalysed by UDP-N-acetylglucosamine 2-epimerase (non-hydrolysing): nfrC (Syncc8109_0699).
  N-Acetyl-D-mannosamine 6-phosphate <=> N-Acetyl-D-glucosamine 6-phosphate. N-Acetyl-D-glucosamine 6-phosphate <=> N-Acetyl-D-mannosamine 6-phosphate (R02087, EC 5.1.3.9). Catalysed by N-acylglucosamine-6-phosphate 2-epimerase: nanE (Syncc8109_0672).
  N-Acetyl-D-glucosamine 6-phosphate => D-Glucosamine 6-phosphate. N-Acetyl-D-glucosamine 6-phosphate + H2O <=> D-Glucosamine 6-phosphate + Acetate (R02059, EC 3.5.1.25). Catalysed by N-acetylglucosamine-6-phosphate deacetylase: nagA (Syncc8109_2535).
  N-Acetylmuramic acid 6-phosphate <=> N-Acetyl-D-glucosamine 6-phosphate. (R)-Lactate + N-Acetyl-D-glucosamine 6-phosphate <=> N-Acetylmuramic acid 6-phosphate + H2O (R08555, EC 4.2.1.126). Catalysed by N-acetylmuramic acid 6-phosphate etherase: Syncc8109_1271.
  alpha-D-Glucose 6-phosphate <=> beta-D-Fructose 6-phosphate (R02740, EC 5.3.1.9). Catalysed by glucose-6-phosphate isomerase: pgi (Syncc8109_1284).
  alpha-D-Glucose 6-phosphate <=> D-Fructose 6-phosphate (R13199, EC 5.3.1.9). Catalysed by glucose-6-phosphate isomerase: pgi.
  D-Glucose 1-phosphate <=> ADP-glucose. ATP + D-Glucose 1-phosphate <=> Diphosphate + ADP-glucose (R00948, EC 2.7.7.27). Catalysed by glucose-1-phosphate adenylyltransferase: glgC (Syncc8109_1436).
  D-Glucose 1-phosphate => dTDP-glucose. dTTP + D-Glucose 1-phosphate <=> Diphosphate + dTDP-glucose (R02328, EC 2.7.7.24). Catalysed by glucose-1-phosphate thymidylyltransferase: rmlA (Syncc8109_2125).
  UDP-glucose => UDP-6-sulfoquinovose. UDP-glucose + Sulfite <=> UDP-6-sulfoquinovose + H2O (R05775, EC 3.13.1.1). Catalysed by UDP-sulfoquinovose synthase: sqdB (Syncc8109_0057).
  D-Fructose => D-Fructose 6-phosphate. ATP + D-Fructose <=> ADP + D-Fructose 6-phosphate (R00760, EC 2.7.1.4). Catalysed by fructokinase: Syncc8109_0123.

## Modules complete in this genome
  UDP-Glc biosynthesis, Glc => UDP-Glc (M00549)
  UDP-GlcNAc biosynthesis, prokaryotes, Fru-6P => UDP-GlcNAc (M00909)
  UDP-MurNAc biosynthesis, Fru-6P => UDP-MurNAc (M00995)
  UDP-GlcA/GalA biosynthesis, UDP-Glc => UDP-GlcA => UDP-GalA (M00999)
